Cardiolipin Biosynthesis CL(18:2(9Z,12Z)/18:0/16:1(9Z)/16:1(9Z)) (SMP0217231)

Organism: Homo sapiens
Category: Metabolite Pathway / Metabolic

Summary
Cardiolipin (CL) is an important component of the inner mitochondrial membrane where it constitutes about 20% of the total lipid composition. It is essential for the optimal function of numerous enzymes that are involved in mitochondrial energy metabolism (Wikipedia). Cardiolipin biosynthesis occurs mainly in the mitochondria, but there also exists an alternative synthesis route for CDP-diacylglycerol that takes place in the endoplasmic reticulum. This second route may supplement this pathway. All membrane-localized enzymes are coloured dark green in the image. First, dihydroxyacetone phosphate (or glycerone phosphate) from glycolysis is used by the cytosolic enzyme glycerol-3-phosphate dehydrogenase [NAD(+)] to synthesize sn-glycerol 3-phosphate. Second, the mitochondrial outer membrane enzyme glycerol-3-phosphate acyltransferase esterifies an acyl-group to the sn-1 position of sn-glycerol 3-phosphate to form 1-acyl-sn-glycerol 3-phosphate (lysophosphatidic acid or LPA). Third, the enzyme 1-acyl-sn-glycerol-3-phosphate acyltransferase converts LPA into phosphatidic acid (PA or 1,2-diacyl-sn-glycerol 3-phosphate) by esterifying an acyl-group to the sn-2 position of the glycerol backbone. PA is then transferred to the inner mitochondrial membrane to continue cardiolipin synthesis. Fourth, magnesium-dependent phosphatidate cytidylyltransferase catalyzes the conversion of PA into CDP-diacylglycerol. Fifth, CDP-diacylglycerol--glycerol-3-phosphate 3-phosphatidyltransferase synthesizes phosphatidylglycerophosphate (PGP). Sixth, phosphatidylglycerophosphatase and protein-tyrosine phosphatase dephosphorylates PGP to form phosphatidylglycerol (PG). Last, cardiolipin synthase catalyzes the synthesis of cardiolipin by transferring a phosphatidyl group from a second CDP-diacylglycerol to PG. It requires a divalent metal cation cofactor.

References
PMID 16678169, PMID 21173190, PMID 22409430, PMID 18238778, PMID 24549054, PMID 7772607, PMID 14702039, PMID 17974005